Cardiolipin Biosynthesis CL(16:0/i-16:0/22:0/22:0) (SMP0282920)

Organism: Mus musculus
Category: Metabolite Pathway / Metabolic

Summary
Cardiolipin (CL) is an important component of the inner mitochondrial membrane where it constitutes about 20% of the total lipid composition. It is essential for the optimal function of numerous enzymes that are involved in mitochondrial energy metabolism (Wikipedia). Cardiolipin biosynthesis occurs mainly in the mitochondria, but there also exists an alternative synthesis route for CDP-diacylglycerol that takes place in the endoplasmic reticulum. This second route may supplement this pathway. All membrane-localized enzymes are coloured dark green in the image. First, dihydroxyacetone phosphate (or glycerone phosphate) from glycolysis is used by the cytosolic enzyme glycerol-3-phosphate dehydrogenase [NAD(+)] to synthesize sn-glycerol 3-phosphate. Second, the mitochondrial outer membrane enzyme glycerol-3-phosphate acyltransferase esterifies an acyl-group to the sn-1 position of sn-glycerol 3-phosphate to form 1-acyl-sn-glycerol 3-phosphate (lysophosphatidic acid or LPA). Third, the enzyme 1-acyl-sn-glycerol-3-phosphate acyltransferase converts LPA into phosphatidic acid (PA or 1,2-diacyl-sn-glycerol 3-phosphate) by esterifying an acyl-group to the sn-2 position of the glycerol backbone. PA is then transferred to the inner mitochondrial membrane to continue cardiolipin synthesis. Fourth, magnesium-dependent phosphatidate cytidylyltransferase catalyzes the conversion of PA into CDP-diacylglycerol. Fifth, CDP-diacylglycerol--glycerol-3-phosphate 3-phosphatidyltransferase synthesizes phosphatidylglycerophosphate (PGP). Sixth, phosphatidylglycerophosphatase and protein-tyrosine phosphatase dephosphorylates PGP to form phosphatidylglycerol (PG). Last, cardiolipin synthase catalyzes the synthesis of cardiolipin by transferring a phosphatidyl group from a second CDP-diacylglycerol to PG. It requires a divalent metal cation cofactor.

Proteins
Glycerol-3-phosphate dehydrogenase [NAD(+)], cytoplasmic (Gpd1, P13707); Glycerol-3-phosphate dehydrogenase [NAD(+)], cytoplasmic (Gpd1, Q5DTS5); 1-Acyl-sn-glycerol-3-phosphate acyltransferase epsilon (Agpat5, Q9D1E8); 1-acyl-sn-glycerol-3-phosphate acyltransferase epsilon (Agpat5, Q8CGN6); Phosphatidate cytidylyltransferase 2 (Cds2, Q99L43); Phosphatidate cytidylyltransferase 2 (Cds2, Q6NSU1); CDP-diacylglycerol--glycerol-3-phosphate 3-phosphatidyltransferase, mitochondrial (Pgs1, Q8BHF7); CDP-diacylglycerol--glycerol-3-phosphate 3-phosphatidyltransferase, mitochondrial (Pgs1, Q8R4R7); Phosphatidylglycerophosphatase and protein-tyrosine phosphatase 1 (Ptpmt1, Q66GT5); Phosphatidylglycerophosphatase and protein-tyrosine phosphatase 1 (Ptpmt1, Q9D622); Glycerol-3-phosphate acyltransferase; Cardiolipin synthase

Genes in the diagram
Gpam, Crls1

Metabolites
CDP-DG(22:0/22:0); Coenzyme A; Cytidine monophosphate; Cytidine triphosphate; Dihydroxyacetone phosphate; Glycerol 3-phosphate; Hydrogen Ion; Isohexadecanoyl-CoA; LysoPA(16:0/0:0); NAD; NADH; PG(16:0/16:0); Phosphate; Pyrophosphate; Water

Reactions among these elements
1. Dihydroxyacetone phosphate + NADH => Glycerol 3-phosphate + NAD; catalyst: Glycerol-3-phosphate dehydrogenase [NAD(+)], cytoplasmic (Gpd1)

References
PMID 3027100, PMID 3755721, PMID 3015943, PMID 1721057, PMID 16682971, PMID 16141072